Tyrosine, Tryptophan, and Phenylalanine Metabolism in Escherichia coli (genome 562.28394)
Subsystem of BiGGr 562_28394, a genome-scale metabolic model of Escherichia coli (genome 562.28394). It holds 24 reactions and 24 genes.
The model file names no subsystems; reactions are grouped by the subsystem or pathway that their identifiers have in BiGG, VMH, KEGG or MetaCyc, so a group may be only a fragment of its pathway.

reaction | equation | compartment | EC | gene rule | PMID
3-deoxy-D-arabino-heptulosonate 7-phosphate synthetase | D-erythrose 4-phosphate(2-) + H2O + phosphonatoenolpyruvate -> 7-phospho-2-dehydro-3-deoxy-D-arabino-heptonate + phosphate | cytosol | 2.5.1.54 | IHKEDPDF_02609 or IHKEDPDF_00753 or IHKEDPDF_01709 | -
3-dehydroquinate synthase | 7-phospho-2-dehydro-3-deoxy-D-arabino-heptonate -> 3-dehydroquinate + phosphate | cytosol | 4.2.3.4 | IHKEDPDF_03383 | -
3-dehydroquinate dehydratase, irreversible | 3-dehydroquinate -> 3-dehydroshikimate + H2O | cytosol | 4.2.1.10 | IHKEDPDF_01697 | -
shikimate dehydrogenase | 3-dehydroshikimate + hydron + NADPH(4-) <-> NADP(3-) + shikimate | cytosol | 1.1.1.25, 1.1.1.282 | IHKEDPDF_03275 or IHKEDPDF_01696 | -
Quinate dehydrogenase (NADP) | NADP(3-) + (-)-quinic acid -> 3-dehydroquinate + 2 hydron + NADPH(4-) | cytosol | - | IHKEDPDF_01696 | -
indole-3-glycerol-phosphate synthase | 1-(2-carboxylatophenylamino)-1-deoxy-D-ribulose 5-phosphate(3-) + hydron -> (1S,2R)-1-C-(indol-3-yl)glycerol 3-phosphate(2-) + CO2 + H2O | cytosol | 4.1.1.48 | IHKEDPDF_01261 | -
tryptophan synthase (indoleglycerol phosphate) | (1S,2R)-1-C-(indol-3-yl)glycerol 3-phosphate(2-) -> glyceraldehyde 3-phosphate(2-) + 3H-indole | cytosol | 4.1.2.8, 4.2.1.20 | IHKEDPDF_01259 and IHKEDPDF_01260 | -
Tryptophanase (L-tryptophan) | H2O + L-tryptophan zwitterion <-> 3H-indole + ammonium + pyruvate | cytosol | 4.1.99.1 | IHKEDPDF_03710 | -
tryptophan synthase (indole) | 3H-indole + L-serine -> H2O + L-tryptophan zwitterion | cytosol | 4.2.1.122, 4.2.1.20 | IHKEDPDF_01259 and IHKEDPDF_01260 | -
tryptophan synthase (indoleglycerol phosphate) | (1S,2R)-1-C-(indol-3-yl)glycerol 3-phosphate(2-) + L-serine -> glyceraldehyde 3-phosphate(2-) + H2O + L-tryptophan zwitterion | cytosol | 4.2.1.20 | IHKEDPDF_01259 and IHKEDPDF_01260 | -
prephenate dehydratase | hydron + prephenate(2-) -> CO2 + H2O + keto-phenylpyruvate | cytosol | 4.2.1.51, 4.2.1.91 | IHKEDPDF_02607 | -
phenylalanine transaminase | 2-oxoglutarate(2-) + L-phenylalanine zwitterion <-> L-glutamate(1-) + keto-phenylpyruvate | cytosol | 2.6.1.1, 2.6.1.5, 2.6.1.57 | IHKEDPDF_04057 or IHKEDPDF_00927 or IHKEDPDF_03770 | -
tyrosine transaminase | 2-oxoglutarate(2-) + L-tyrosine <-> 3-(4-hydroxyphenyl)pyruvate + L-glutamate(1-) | cytosol | 2.6.1.1, 2.6.1.5, 2.6.1.57 | IHKEDPDF_04057 or IHKEDPDF_00927 or IHKEDPDF_03770 | -
shikimate kinase | ATP(4-) + shikimate -> ADP(3-) + hydron + 3-phosphonatoshikimate(3-) | cytosol | 2.7.1.71 | IHKEDPDF_03384 or IHKEDPDF_00388 | -
3-phosphoshikimate 1-carboxyvinyltransferase | phosphonatoenolpyruvate + 3-phosphonatoshikimate(3-) <-> 5-O-(1-carboxylatovinyl)-3-phosphonatoshikimate + phosphate | cytosol | 2.5.1.19 | IHKEDPDF_00907 | -
chorismate synthase | 5-O-(1-carboxylatovinyl)-3-phosphonatoshikimate -> chorismate(2-) + phosphate | cytosol | 4.2.3.5 | IHKEDPDF_02335 | -
anthranilate synthase | chorismate(2-) + L-glutamine -> anthranilate + L-glutamate(1-) + hydron + pyruvate | cytosol | 4.1.3.27 | IHKEDPDF_01262 and IHKEDPDF_01263 | -
anthranilate phosphoribosyltransferase | anthranilate + 5-O-phosphonato-alpha-D-ribofuranosyl diphosphate(5-) -> diphosphate(3-) + N-(5-phosphonato-beta-D-ribosyl)anthranilate | cytosol | 2.4.2.18 | IHKEDPDF_01262 | -
phosphoribosylanthranilate isomerase (irreversible) | N-(5-phosphonato-beta-D-ribosyl)anthranilate -> 1-(2-carboxylatophenylamino)-1-deoxy-D-ribulose 5-phosphate(3-) | cytosol | 5.3.1.24 | IHKEDPDF_01261 | -
acetyl-CoA:anthranilate acetyltransferase | acetyl-CoA(4-) + anthranilate -> N-acetylanthranilate + coenzyme A(4-) | cytosol | - | IHKEDPDF_01464 | -
chorismate mutase | chorismate(2-) -> prephenate(2-) | cytosol | 5.4.99.5 | IHKEDPDF_02607 or IHKEDPDF_02608 | -
prephenate dehydrogenase | NAD(1-) + prephenate(2-) -> 3-(4-hydroxyphenyl)pyruvate + CO2 + NADH(2-) | cytosol | 1.3.1.12 | IHKEDPDF_02608 | -
phospho-L-tyrosine phosphatase (periplasmic) | H2O + O(4)-phosphonatotyrosine(2-) -> phosphate + L-tyrosine | periplasm | - | IHKEDPDF_04059 | -
Quinate dehydrogenase | NAD(1-) + (-)-quinic acid -> 3-dehydroquinate + 2 hydron + NADH(2-) | cytosol | 1.1.1.24, 1.1.1.282 | IHKEDPDF_01696 | -

Genes: IHKEDPDF_03275, IHKEDPDF_01696, IHKEDPDF_03710, IHKEDPDF_01259, IHKEDPDF_01260, IHKEDPDF_00907, IHKEDPDF_01262, IHKEDPDF_01263, IHKEDPDF_02607, IHKEDPDF_02608, IHKEDPDF_02335, IHKEDPDF_01261, IHKEDPDF_01697, IHKEDPDF_02609, IHKEDPDF_00753, IHKEDPDF_01709, IHKEDPDF_04057, IHKEDPDF_00927, IHKEDPDF_03770, IHKEDPDF_01464, IHKEDPDF_04059, IHKEDPDF_03384, IHKEDPDF_00388, IHKEDPDF_03383